putrescine degradation IV in an organism or community that the file does not name
Subsystem of SGB_006 (petemeng/metagenomics-best-practices), a genome-scale metabolic model of an organism or community that the file does not name. It holds 3 reactions and 8 genes.

1. 3-aminopropanal:NAD+ oxidoreductase (rxn00653_c0), EC 1.2.1.3
   2 H+ + NADH + beta-Alanine <=> H2O + NAD + 3-Aminopropanal  (cytosol)
   Genes: SGB_006__k141_11288_1 or SGB_006__k141_14579_1 or SGB_006__k141_28413_9 or SGB_006__k141_37182_3 or SGB_006__k141_39141_5 or SGB_006__k141_42288_2 or SGB_006__k141_51712_3

2. 4-aminobutanal:NAD+ 1-oxidoreductase (rxn01851_c0), EC 1.2.1.3
   H2O + NAD + 4-Aminobutanal => 2 H+ + NADH + GABA  (cytosol)
   Genes: SGB_006__k141_11288_1 or SGB_006__k141_14579_1 or SGB_006__k141_28413_9 or SGB_006__k141_37182_3 or SGB_006__k141_39141_5 or SGB_006__k141_42288_2 or SGB_006__k141_51712_3

3. 1-pyrroline dehydrogenase (rxn13788_c0), EC 1.2.1.19
   2 H2O + NAD + 1-Pyrroline => 2 H+ + NADH + GABA  (cytosol)
   Genes: SGB_006__k141_14579_1 or SGB_006__k141_37182_3 or SGB_006__k141_39141_5 or SGB_006__k141_42288_2 or SGB_006__k141_51712_1 or SGB_006__k141_51712_3